EMBL GEMs Bifidobacterium animalis subsp lactis DSM 10140: Tyrosine, Tryptophan, and Phenylalanine Metabolism
Organism: Bifidobacterium animalis subsp lactis DSM 10140
19 reactions and 22 genes.
The model file names no subsystems; reactions are grouped by the subsystem or pathway that their identifiers have in BiGG, VMH, KEGG or MetaCyc, so a group may be only a fragment of its pathway.

1. 3-deoxy-D-arabino-heptulosonate 7-phosphate synthetase (DDPA), EC 2.5.1.54
   D-Erythrose 4-phosphate + H2O + Phosphoenolpyruvate => 2-Dehydro-3-deoxy-D-arabino-heptonate 7-phosphate + Phosphate  (cytosol)
   Genes: WP_004268491.1 or WP_004268493.1

2. 3-dehydroquinate synthase (DHQS), EC 4.2.3.4
   2-Dehydro-3-deoxy-D-arabino-heptonate 7-phosphate => 3-Dehydroquinate + Phosphate  (cytosol)
   Genes: WP_004217820.1

3. 3-dehydroquinate dehydratase, irreversible (DHQTi), EC 4.2.1.10
   3-Dehydroquinate => 3-Dehydroshikimate + H2O  (cytosol)
   Genes: WP_004217822.1 or WP_004269110.1

4. Shikimate dehydrogenase (SHK3Dr), EC 1.1.1.282
   3-Dehydroshikimate + H+ + NADPH <=> NADP+ + Shikimate  (cytosol)
   Genes: WP_004217919.1

5. Shikimate kinase (SHKK), EC 2.7.1.71
   ATP + Shikimate => ADP + H+ + Shikimate 5-phosphate  (cytosol)

6. 3-phosphoshikimate 1-carboxyvinyltransferase (PSCVT), EC 2.5.1.19
   Phosphoenolpyruvate + Shikimate 5-phosphate <=> 5-O-(1-Carboxyvinyl)-3-phosphoshikimate + Phosphate  (cytosol)
   Genes: WP_014482946.1

7. Chorismate synthase (CHORS), EC 4.2.3.5
   5-O-(1-Carboxyvinyl)-3-phosphoshikimate => Chorismate + Phosphate  (cytosol)
   Genes: WP_004217819.1

8. Anthranilate synthase (ANS), EC 4.1.3.27
   Chorismate + L-Glutamine => Anthranilate + L-Glutamate + H+ + Pyruvate  (cytosol)
   Genes: WP_012619995.1 or WP_014482933.1

9. Anthranilate phosphoribosyltransferase (ANPRT), EC 2.4.2.18
   Anthranilate + 5-Phospho-alpha-D-ribose 1-diphosphate => Diphosphate + N-(5-Phospho-D-ribosyl)anthranilate  (cytosol)
   Genes: WP_004217600.1

10. Phosphoribosylanthranilate isomerase (irreversible) (PRAIi), EC 5.3.1.24
   N-(5-Phospho-D-ribosyl)anthranilate => 1-(2-Carboxyphenylamino)-1-deoxy-D-ribulose 5-phosphate  (cytosol)
   Genes: WP_004218614.1

11. Indole-3-glycerol-phosphate synthase (IGPS), EC 4.1.1.48
   1-(2-Carboxyphenylamino)-1-deoxy-D-ribulose 5-phosphate + H+ => C'-(3-Indolyl)-glycerol 3-phosphate + CO2 + H2O  (cytosol)

12. Tryptophan synthase (indoleglycerol phosphate) (TRPS1), EC 4.2.1.20
   C'-(3-Indolyl)-glycerol 3-phosphate + L-Serine => Glyceraldehyde 3-phosphate + H2O + L-Tryptophan  (cytosol)
   Genes: WP_004217992.1 and WP_004217993.1

13. Tryptophan synthase (indoleglycerol phosphate) (TRPS3), EC 4.2.1.20
   C'-(3-Indolyl)-glycerol 3-phosphate => Glyceraldehyde 3-phosphate + Indole  (cytosol)
   Genes: WP_004217992.1 and WP_004217993.1

14. Tryptophan synthase (indole) (TRPS2), EC 4.2.1.20
   Indole + L-Serine => H2O + L-Tryptophan  (cytosol)
   Genes: WP_004217993.1 or (WP_004217992.1 and WP_004217993.1)

15. Phenylalanine transaminase (PHETA1), EC 2.6.1.9
   2-Oxoglutarate + L-Phenylalanine <=> L-Glutamate + Phenylpyruvate  (cytosol)
   Genes: WP_004217930.1 or WP_004218545.1 or WP_004268336.1 or WP_004268429.1

16. Tyrosine transaminase (TYRTA), EC 2.6.1.1, 2.6.1.5, 2.6.1.57
   2-Oxoglutarate + L-Tyrosine <=> 3-(4-Hydroxyphenyl)pyruvate + L-Glutamate  (cytosol)
   Genes: WP_004217930.1 or WP_004218545.1 or WP_004268336.1 or WP_004268429.1

17. Chorismate mutase (CHORM), EC 5.4.99.5
   Chorismate => Prephenate  (cytosol)
   Genes: WP_004217786.1 or WP_004219127.1

18. Prephenate dehydrogenase (PPND), EC 1.3.1.12
   NAD+ + Prephenate => 3-(4-Hydroxyphenyl)pyruvate + CO2 + NADH  (cytosol)
   Genes: WP_004218709.1 or WP_004219127.1

19. Prephenate dehydratase (PPNDH), EC 4.2.1.91
   H+ + Prephenate => CO2 + H2O + Phenylpyruvate  (cytosol)
   Genes: WP_004217786.1 or WP_004218708.1

Genes: WP_004217600.1, WP_012619995.1, WP_014482933.1, WP_004217786.1, WP_004219127.1, WP_004217819.1, WP_004268491.1, WP_004268493.1, WP_004217820.1, WP_004217822.1, WP_004269110.1, WP_004217930.1, WP_004218545.1, WP_004268336.1, WP_004268429.1, WP_004218709.1, WP_004218708.1, WP_004218614.1, WP_014482946.1, WP_004217919.1, WP_004217992.1, WP_004217993.1